One subsystem of Path2Models BMID000000140947, a genome-scale metabolic model of Francisella tularensis subsp. mediasiatica (strain FSC147): 2 reactions and 2 genes.
The model assigns no subsystems; reactions are grouped by the KEGG pathway of their KEGG reaction, so a group may be only a fragment of its pathway. Arrows are two-way because the pipeline did not curate directions.

1. dTDPglucose 4,6-hydro-lyase, EC 4.2.1.46
   H2O + dTDP-4-dehydro-6-deoxy-alpha-D-glucose <=> dTDP-alpha-D-glucose  (intracellular)
   Genes: FTM_1484

2. dTTP:alpha-D-glucose-1-phosphate thymidylyltransferase, EC 2.7.7.24, 2.7.7.33
   H(+) + diphosphate(3-) + dTDP-alpha-D-glucose <=> H(+) + dTTP(3-) + alpha-D-glucose 1-phosphate(2-)  (intracellular)
   Genes: FTM_1485

Subsystem: Polyketide sugar unit biosynthesis